One subsystem of bin27_SPAdes_re-assembly_contigs.fa_assembly.RAST.mdl (vicru93/Community-scale-metabolic-modelling-in-AD), a genome-scale metabolic model of an organism or community that the file does not name: 5 reactions and 10 genes.
The model file names no subsystems; reactions are grouped by the subsystem or pathway that their identifiers have in BiGG, VMH, KEGG or MetaCyc, so a group may be only a fragment of its pathway.

1. (R,R)-tartrate hydro-lyase (oxaloacetate-forming), EC 4.2.1.32
   Tartrate => H2O + Oxaloacetate  (cytosol)
   Genes: bin27_SPAdes_re-assembly_contigs.fa_assembly.RAST.CDS.2659 and bin27_SPAdes_re-assembly_contigs.fa_assembly.RAST.CDS.2660
   Rhea 15416; KEGG R00339; MetaNetX MNXR104718

2. hydrogen-peroxide:hydrogen-peroxide oxidoreductase, EC 1.11.1.6, 1.11.1.21
   2 H2O + O2 => 2 H2O2  (cytosol)
   Genes: bin27_SPAdes_re-assembly_contigs.fa_assembly.RAST.CDS.2788_mRNA and bin27_SPAdes_re-assembly_contigs.fa_assembly.RAST.CDS.2788
   Rhea 20310, 20312; KEGG R00009; MetaNetX MNXR96455

3. Formate:NAD+ oxidoreductase, EC 1.2.1.2, 1.17.1.9
   NAD + Formate => NADH + CO2  (cytosol)
   Genes: bin27_SPAdes_re-assembly_contigs.fa_assembly.RAST.CDS.896_mRNA and bin27_SPAdes_re-assembly_contigs.fa_assembly.RAST.CDS.2742 and bin27_SPAdes_re-assembly_contigs.fa_assembly.RAST.CDS.896 and bin27_SPAdes_re-assembly_contigs.fa_assembly.RAST.CDS.2742_mRNA
   Rhea 15988; KEGG R00519; MetaNetX MNXR99475

4. 2-Phosphoglycolate phosphohydrolase, EC 3.1.3.18
   H2O + 2-Phosphoglycolate => Phosphate + Glycolate  (cytosol)
   Genes: bin27_SPAdes_re-assembly_contigs.fa_assembly.RAST.CDS.1379 and bin27_SPAdes_re-assembly_contigs.fa_assembly.RAST.CDS.1379_mRNA
   Rhea 14372, 14370; KEGG R01334; MetaNetX MNXR102543

5. isocitrate glyoxylate-lyase (succinate-forming), EC 4.1.3.1
   Isocitrate => Succinate + Glyoxalate  (cytosol)
   Rhea 13248; KEGG R00479; MetaNetX MNXR100789

Subsystem: Glyoxylate and dicarboxylate metabolism